Fatty acid biosynthesis in Streptococcus parauberis (strain KCTC 11537)
Subsystem of Path2Models BMID000000141597, a genome-scale metabolic model of Streptococcus parauberis (strain KCTC 11537). It holds 44 reactions and 15 genes.
The model assigns no subsystems; reactions are grouped by the KEGG pathway of their KEGG reaction, so a group may be only a fragment of its pathway. Arrows are two-way because the pipeline did not curate directions.

reaction | equation | compartment | EC | gene rule | PMID
Hexadecanoyl-[acyl-carrier protein]:malonyl-CoA C-acyltransferase(decarboxylating, oxoacyl- and enoyl-reducing) | H(+) + NADH(2-) + trans-Hexadec-2-enoyl-[acp] <-> NAD(+) + palmitoyl-[acyl-carrier protein] | intracellular | 1.3.1.9, 2.3.1.86 | STP_0206 | -
R07762 | CO(2) + 3-Oxostearoyl-[acp] + holo-[acyl-carrier protein] <-> carboxyacetyl-[acyl-carrier protein] + palmitoyl-[acyl-carrier protein] | intracellular | 2.3.1.179, 2.3.1.199, 2.3.1.41 | STP_0209 | -
Hexadecanoyl-[acyl-carrier protein:malonyl-CoA C-acyltransferase(decarboxylating, oxoacyl- and enoyl-reducing and thioester-hydrolysing) | H(+) + trans-Hexadec-2-enoyl-[acp] + NADPH <-> NADP(+) + palmitoyl-[acyl-carrier protein] | intracellular | 1.3.1.10, 2.3.1.85 | STP_0206 | -
R07763 | H(+) + 3-Oxostearoyl-[acp] + NADPH <-> 3-Hydroxyoctadecanoyl-[acp] + NADP(+) | intracellular | 1.1.1.100 | STP_0208 or STP_0287 | -
R07764 | H2O + (2E)-Octadecenoyl-[acp] <-> 3-Hydroxyoctadecanoyl-[acp] | intracellular | 4.2.1.134 | STP_0211 | -
(3R)-3-Hydroxypalmitoyl-[acyl-carrier-protein]:NADP+ oxidoreductase | H(+) + 3-oxopalmitoyl-[acyl-carrier protein] + NADPH <-> (3R)-3-Hydroxypalmitoyl-[acyl-carrier protein] + NADP(+) | intracellular | 1.1.1.100, 2.3.1.85, 2.3.1.86 | STP_0208 or STP_0287 | -
(3R)-3-Hydroxypalmitoyl-[acyl-carrier-protein] hydro-lyase | H2O + trans-Hexadec-2-enoyl-[acp] <-> (3R)-3-Hydroxypalmitoyl-[acyl-carrier protein] | intracellular | 2.3.1.85, 2.3.1.86, 4.2.1.59, 4.2.1.61 | STP_0211 | -
(3R)-3-Hydroxytetradecanoyl-[acyl-carrier-protein]:NADP+ oxidoreductase | H(+) + 3-Oxotetradecanoyl-[acp] + NADPH <-> (3R)-3-Hydroxytetradecanoyl-[acyl-carrier protein] + NADP(+) | intracellular | 1.1.1.100, 2.3.1.85, 2.3.1.86 | STP_0208 or STP_0287 | -
(3R)-3-Hydroxypalmitoyl-[acyl-carrier-protein] hydro-lyase | H2O + trans-Tetradec-2-enoyl-[acp] <-> (3R)-3-Hydroxytetradecanoyl-[acyl-carrier protein] | intracellular | 2.3.1.85, 2.3.1.86, 4.2.1.59, 4.2.1.61 | STP_0211 | -
(3R)-3-Hydroxydodecanoyl-[acyl-carrier-protein]:NADP+ oxidoreductase | H(+) + 3-Oxododecanoyl-[acp] + NADPH <-> (R)-3-Hydroxydodecanoyl-[acp] + NADP(+) | intracellular | 1.1.1.100, 2.3.1.85, 2.3.1.86 | STP_0208 or STP_0287 | -
(3R)-3-Hydroxybutanoyl-[acyl-carrier-protein] hydro-lyase | H2O + trans-Dodec-2-enoyl-[acp] <-> (R)-3-Hydroxydodecanoyl-[acp] | intracellular | 2.3.1.85, 2.3.1.86, 4.2.1.58, 4.2.1.59, 4.2.1.60, 4.2.1.61 | STP_0211 | -
(3R)-3-Hydroxydecanoyl-[acyl-carrier-protein]:NADP+ oxidoreductase | H(+) + 3-Oxodecanoyl-[acp] + NADPH <-> (3R)-3-Hydroxydecanoyl-[acyl-carrier protein] + NADP(+) | intracellular | 1.1.1.100, 2.3.1.85, 2.3.1.86 | STP_0208 or STP_0287 | -
(3R)-3-Hydroxybutanoyl-[acyl-carrier-protein] hydro-lyase | H2O + trans-Dec-2-enoyl-[acp] <-> (3R)-3-Hydroxydecanoyl-[acyl-carrier protein] | intracellular | 2.3.1.85, 2.3.1.86, 4.2.1.58, 4.2.1.59, 4.2.1.60, 4.2.1.61 | STP_0211 | -
(3R)-3-Hydroxyoctanoyl-[acyl-carrier-protein]:NADP+ oxidoreductase | H(+) + 3-Oxooctanoyl-[acp] + NADPH <-> (3R)-3-Hydroxyoctanoyl-[acyl-carrier protein] + NADP(+) | intracellular | 1.1.1.100, 2.3.1.85, 2.3.1.86 | STP_0208 or STP_0287 | -
(3R)-3-Hydroxybutanoyl-[acyl-carrier-protein] hydro-lyase | H2O + trans-Oct-2-enoyl-[acp] <-> (3R)-3-Hydroxyoctanoyl-[acyl-carrier protein] | intracellular | 2.3.1.85, 2.3.1.86, 4.2.1.58, 4.2.1.59, 4.2.1.61 | STP_0211 | -
(3R)-3-Hydroxyhexanoyl-[acyl-carrier-protein]:NADP+ oxidoreductase | H(+) + 3-Oxohexanoyl-[acp] + NADPH <-> (R)-3-Hydroxyhexanoyl-[acp] + NADP(+) | intracellular | 1.1.1.100, 2.3.1.85, 2.3.1.86 | STP_0208 or STP_0287 | -
(3R)-3-Hydroxybutanoyl-[acyl-carrier-protein] hydro-lyase | H2O + trans-Hex-2-enoyl-[acp] <-> (R)-3-Hydroxyhexanoyl-[acp] | intracellular | 2.3.1.85, 2.3.1.86, 4.2.1.58, 4.2.1.59 | STP_0211 | -
(3R)-3-Hydroxybutanoyl-[acyl-carrier protein]:NADP+ oxidoreductase | H(+) + acetoacetyl-[acyl-carrier protein] + NADPH <-> NADP(+) + (3R)-3-Hydroxybutanoyl-[acyl-carrier protein] | intracellular | 1.1.1.100, 2.3.1.85, 2.3.1.86 | STP_0208 or STP_0287 | -
(3R)-3-Hydroxybutanoyl-[acyl-carrier-protein] hydro-lyase | H2O + But-2-enoyl-[acyl-carrier protein] <-> (3R)-3-Hydroxybutanoyl-[acyl-carrier protein] | intracellular | 4.2.1.58, 4.2.1.59 | STP_0211 | -
Tetradecanoyl-[acyl-carrier protein]:malonyl-CoA C-acyltransferase(decarboxylating, oxoacyl- and enoyl-reducing and thioester-hydrolysing) | H(+) + trans-Tetradec-2-enoyl-[acp] + NADPH <-> NADP(+) + myristoyl-[acyl-carrier protein] | intracellular | 1.3.1.10, 2.3.1.85 | STP_0206 | -
Tetradecanoyl-[acyl-carrier protein]:malonyl-CoA C-acyltransferase(decarboxylating, oxoacyl- and enoyl-reducing) | H(+) + NADH(2-) + trans-Tetradec-2-enoyl-[acp] <-> myristoyl-[acyl-carrier protein] + NAD(+) | intracellular | 1.3.1.9, 2.3.1.86 | STP_0206 | -
Tetradecanoyl-[acyl-carrier protein]:malonyl-[acyl-carrier-protein] C-acyltransferase (decarboxylating) | CO(2) + 3-oxopalmitoyl-[acyl-carrier protein] + holo-[acyl-carrier protein] <-> carboxyacetyl-[acyl-carrier protein] + myristoyl-[acyl-carrier protein] | intracellular | 2.3.1.179, 2.3.1.180, 2.3.1.41, 2.3.1.85, 2.3.1.86 | STP_0209 | -
Acyl-[acyl-carrier-protein]:malonyl-[acyl-carrier-protein] C-acyltransferase (decarboxylating) | acetyl-[acyl-carrier protein] + carboxyacetyl-[acyl-carrier protein] <-> acetoacetyl-[acyl-carrier protein] + CO(2) + holo-[acyl-carrier protein] | intracellular | 2.3.1.179, 2.3.1.180, 2.3.1.41, 2.3.1.85, 2.3.1.86 | STP_0204 or STP_0209 | -
acetyl-CoA:[acyl-carrier-protein] S-acetyltransferase | CoA + acetyl-[acyl-carrier protein] <-> acetyl-CoA(4-) + holo-[acyl-carrier protein] | intracellular | 2.3.1.179, 2.3.1.180, 2.3.1.38, 2.3.1.41, 2.3.1.85, 2.3.1.86 | STP_0204 | -
dodecanoyl-[acyl-carrier-protein]:malonyl-[acyl-carrier-protein] C-acyltransferase (decarboxylating) | CO(2) + 3-Oxotetradecanoyl-[acp] + holo-[acyl-carrier protein] <-> carboxyacetyl-[acyl-carrier protein] + a dodecanoyl-[acp] | intracellular | 2.3.1.179, 2.3.1.180, 2.3.1.41, 2.3.1.85, 2.3.1.86 | STP_0209 | -
Dodecanoyl-[acyl-carrier protein]:malonyl-CoA C-acyltransferase(decarboxylating, oxoacyl- and enoyl-reducing) | H(+) + NADH(2-) + trans-Dodec-2-enoyl-[acp] <-> a dodecanoyl-[acp] + NAD(+) | intracellular | 1.3.1.9, 2.3.1.86 | STP_0206 | -
Dodecanoyl-[acyl-carrier protein]: malonyl-CoA C-acyltransferase(decarboxylating, oxoacyl- and enoyl-reducing and thioester-hydrolysing) | H(+) + trans-Dodec-2-enoyl-[acp] + NADPH <-> NADP(+) + a dodecanoyl-[acp] | intracellular | 1.3.1.10, 2.3.1.85 | STP_0206 | -
Dodecanoyl-[acyl-carrier-protein] hydrolase | H2O + a dodecanoyl-[acp] <-> H(+) + laurate + holo-[acyl-carrier protein] | intracellular | 3.1.2.14, 3.1.2.21 | - | -
Decanoyl-[acyl-carrier protein]:malonyl-[acyl-carrier-protein] C-acyltransferase (decarboxylating) | CO(2) + 3-Oxododecanoyl-[acp] + holo-[acyl-carrier protein] <-> decanoyl-[acyl-carrier protein] + carboxyacetyl-[acyl-carrier protein] | intracellular | 2.3.1.179, 2.3.1.180, 2.3.1.41, 2.3.1.85, 2.3.1.86 | STP_0209 | -
Decanoyl-[acyl-carrier protein]:malonyl-CoA C-acyltransferase(decarboxylating, oxoacyl- and enoyl-reducing) | H(+) + NADH(2-) + trans-Dec-2-enoyl-[acp] <-> decanoyl-[acyl-carrier protein] + NAD(+) | intracellular | 1.3.1.9, 2.3.1.86 | STP_0206 | -
Decanoyl-[acyl-carrier protein]:malonyl-CoA C-acyltransferase(decarboxylating, oxoacyl- and enoyl-reducing and thioester-hydrolysing) | H(+) + trans-Dec-2-enoyl-[acp] + NADPH <-> decanoyl-[acyl-carrier protein] + NADP(+) | intracellular | 1.3.1.10, 2.3.1.85 | STP_0206 | -
Octanoyl-[acyl-carrier protein]:malonyl-CoA C-acyltransferase(decarboxylating, oxoacyl- and enoyl-reducing and thioester-hydrolysing) | H(+) + trans-Oct-2-enoyl-[acp] + NADPH <-> NADP(+) + octanoyl-[acyl-carrier protein] | intracellular | 1.3.1.10, 2.3.1.85 | STP_0206 | -
Hexanoyl-[acyl-carrier protein]:oxoacyl- and enoyl-reducing and thioester-hydrolysing) | H(+) + trans-Hex-2-enoyl-[acp] + NADPH <-> Hexanoyl-[acp] + NADP(+) | intracellular | 1.3.1.10, 2.3.1.85 | STP_0206 | -
Hexanoyl-[acyl-carrier protein]:malonyl-CoA C-acyltransferase(decarboxylating, oxoacyl- and enoyl-reducing) | H(+) + NADH(2-) + trans-Hex-2-enoyl-[acp] <-> Hexanoyl-[acp] + NAD(+) | intracellular | 1.3.1.9, 2.3.1.86 | STP_0206 | -
hexanoyl-[acyl-carrier protein]:malonyl-[acyl-carrier-protein] C-acyltransferase (decarboxylating) | CO(2) + 3-Oxooctanoyl-[acp] + holo-[acyl-carrier protein] <-> carboxyacetyl-[acyl-carrier protein] + Hexanoyl-[acp] | intracellular | 2.3.1.179, 2.3.1.180, 2.3.1.41, 2.3.1.85, 2.3.1.86 | STP_0209 | -
Octanoyl-[acyl-carrier protein]:malonyl-[acyl-carrier-protein] C-acyltransferase (decarboxylating) | CO(2) + 3-Oxodecanoyl-[acp] + holo-[acyl-carrier protein] <-> carboxyacetyl-[acyl-carrier protein] + octanoyl-[acyl-carrier protein] | intracellular | 2.3.1.179, 2.3.1.180, 2.3.1.41, 2.3.1.85, 2.3.1.86 | STP_0209 | -
butyryl-[acyl-carrier protein]:malonyl-[acyl-carrier-protein] C-acyltransferase (decarboxylating) | CO(2) + 3-Oxohexanoyl-[acp] + holo-[acyl-carrier protein] <-> carboxyacetyl-[acyl-carrier protein] + Butyryl-[acp] | intracellular | 2.3.1.179, 2.3.1.180, 2.3.1.41, 2.3.1.85, 2.3.1.86 | STP_0209 | -
Butyryl-[acyl-carrier protein]:malonyl-CoA C-acyltransferase(decarboxylating, oxoacyl- and enoyl-reducing) | H(+) + NADH(2-) + But-2-enoyl-[acyl-carrier protein] <-> Butyryl-[acp] + NAD(+) | intracellular | 1.3.1.9, 2.3.1.86 | STP_0206 | -
Butyryl-[acyl-carrier protein]:malonyl-CoA C-acyltransferase(decarboxylating, oxoacyl- and enoyl-reducing and thioester-hydrolysing) | H(+) + But-2-enoyl-[acyl-carrier protein] + NADPH <-> Butyryl-[acp] + NADP(+) | intracellular | 1.3.1.10 | STP_0206 | -
Octanoyl-[acyl-carrier protein]:malonyl-CoA C-acyltransferase(decarboxylating, oxoacyl- and enoyl-reducing) | H(+) + NADH(2-) + trans-Oct-2-enoyl-[acp] <-> NAD(+) + octanoyl-[acyl-carrier protein] | intracellular | 1.3.1.9, 2.3.1.86 | STP_0206 | -
R07765 | H(+) + NADH(2-) + (2E)-Octadecenoyl-[acp] <-> Octadecanoyl-[acyl-carrier protein] + NAD(+) | intracellular | 1.3.1.93 | STP_0206 | -
Malonyl-CoA:[acyl-carrier-protein] S-malonyltransferase | CoA + carboxyacetyl-[acyl-carrier protein] <-> malonyl-CoA(5-) + holo-[acyl-carrier protein] | intracellular | 2.3.1.0, 2.3.1.39, 2.3.1.85, 2.3.1.86 | STP_0207 | -
Acetyl-CoA:carbon-dioxide ligase (ADP-forming) | H(+) + malonyl-CoA(5-) + ADP + phosphate <-> acetyl-CoA(4-) + ATP + bicarbonate | intracellular | 6.4.1.2 | STP_0210 or STP_0212 or STP_0213 or STP_0214 | -
Palmitate:CoA ligase (AMP-forming) | diphosphate(3-) + AMP + palmitoyl-CoA <-> palmitate + CoA + ATP | intracellular | 6.2.1.12, 6.2.1.3 | STP_1028 or STP_1827 or MetaCyc_GHCN_1066_MONOMER or MetaCyc_GHCN_1893_MONOMER | -